One subsystem of target_model_Cluster15_nrps (kaist-sbml/gem), a genome-scale metabolic model of an organism or community that the file does not name: 7 reactions and 17 genes.

1. L-alanine dehydrogenase, EC 1.4.1.1
   L-Alanine + H2O + Nicotinamide adenine dinucleotide -> Pyruvate + Nicotinamide adenine dinucleotide - reduced + Ammonium + H+  (cytoplasm)
   Genes: XNR_RS25020

2. L-alanine transaminase, EC 2.6.1.2
   L-Alanine + 2-Oxoglutarate <-> L-Glutamate + Pyruvate  (cytoplasm)
   Genes: XNR_RS12465 or XNR_RS18340 or XNR_RS20115

3. 3-Aminopropanoate:2-oxoglutarate aminotransferase
   2-Oxoglutarate + beta-Alanine <-> L-Glutamate + Malonate semialdehyde  (cytoplasm)
   Genes: XNR_RS12475 or XNR_RS05280 or XNR_RS01295 or XNR_RS13715 or XNR_RS19335 or XNR_RS05805 or XNR_RS05895 or XNR_RS26110 or XNR_RS13715 or XNR_RS19335 or XNR_RS05805 or XNR_RS05895 or XNR_RS26110

4. aspartate transaminase, EC 2.6.1.1
   L-Aspartate + 2-Oxoglutarate <-> L-Glutamate + Oxaloacetate  (cytoplasm)
   Genes: XNR_RS15825 or XNR_RS12465 or XNR_RS18340 or XNR_RS20115

5. alanine racemase, EC 5.1.1.1
   L-Alanine <-> D-Alanine  (cytoplasm)
   Genes: XNR_RS18750

6. asparagine synthase (glutamine-hydrolysing), EC 6.3.5.4
   L-Glutamine + ATP + L-Aspartate + H2O -> H+ + L-Asparagine + L-Glutamate + AMP + Diphosphate  (cytoplasm)
   Genes: SCO0386

7. L-aspartate oxidase, EC 1.4.3.16, 1.4.3.2
   L-Aspartate + H2O + O2 -> Oxaloacetate + Hydrogen peroxide + Ammonium  (cytoplasm)
   Genes: XNR_RS19485 or XNR_RS17230

Genes: XNR_RS25020, XNR_RS18750, XNR_RS12465, XNR_RS18340, XNR_RS20115, XNR_RS12475, XNR_RS05280, XNR_RS01295, XNR_RS13715, XNR_RS19335, XNR_RS05805, XNR_RS05895, XNR_RS26110, SCO0386, XNR_RS19485, XNR_RS17230, XNR_RS15825

Subsystem: Alanine and Aspartate Metabolism